allopregnanolone biosynthesis in Enterobacter hormaechei
Subsystem of Enterobacter-Hormaechei (paromita98/RECONSTRUCTION-OF-GENOME-SCALE-METABOLIC-MODEL), a genome-scale metabolic model of Enterobacter hormaechei. It holds 9 reactions and 1 gene.

1. Androsterone:NAD+ oxidoreductase (rxn01793_c0), EC 1.1.1.213
   NAD + Androsterone <-> H+ + NADH + Androstanedione  (cytosol)
   Genes: NZ_CP035385_1_854100_854900

2. Androsterone:NADP+ oxidoreductase (rxn01794_c0), EC 1.1.1.213
   NADP + Androsterone <-> H+ + NADPH + Androstanedione  (cytosol)
   Genes: NZ_CP035385_1_854100_854900

3. 3alpha,7alpha-Dihydroxy-5beta-cholestane:NAD+ oxidoreductase (B-specific) (rxn03292_c0), EC 1.1.1.213
   NAD + 5beta-Cholestane-3alpha,7alpha-diol <-> H+ + NADH + 7alpha-Hydroxy-5beta-cholestan-3-one  (cytosol)
   Genes: NZ_CP035385_1_854100_854900

4. 3alpha,7alpha-Dihydroxy-5beta-cholestane:NADP+ oxidoreductase (B-specific) (rxn03293_c0), EC 1.1.1.213
   NADP + 5beta-Cholestane-3alpha,7alpha-diol <-> H+ + NADPH + 7alpha-Hydroxy-5beta-cholestan-3-one  (cytosol)
   Genes: NZ_CP035385_1_854100_854900

5. 3alpha,7alpha,12alpha-Trihydroxy-5beta-cholestane:NAD+ oxidoreductase (B-specific) (rxn03295_c0), EC 1.1.1.213
   NAD + 3alpha,7alpha,12alpha-Trihydroxycoprostane <-> H+ + NADH + 7alpha,12alpha-Dihydroxy-5beta-cholestan-3-one  (cytosol)
   Genes: NZ_CP035385_1_854100_854900

6. 3alpha,7alpha,12alpha-Trihydroxy-5beta-cholestane:NADP+ oxidoreductase (B-specific) (rxn03296_c0), EC 1.1.1.213
   NADP + 3alpha,7alpha,12alpha-Trihydroxycoprostane <-> H+ + NADPH + 7alpha,12alpha-Dihydroxy-5beta-cholestan-3-one  (cytosol)
   Genes: NZ_CP035385_1_854100_854900

7. 3alpha-hydroxy-5alpha-pregnan-20-one:NADP+ 3-oxidoreductase(A-specific) (rxn14124_c0), EC 1.1.1.213
   H+ + NADPH + 5alpha-Pregnane-3,20-dione <-> NADP + 3-alpha-OH DHP  (cytosol)
   Genes: NZ_CP035385_1_854100_854900

8. 3alpha,21-dihydroxy-5alpha-pregnan-20-one:NADP+ 3-oxidoreductase(A-specific) (rxn14176_c0), EC 1.1.1.213
   H+ + NADPH + Allopregnane-21-ol-3,20-dione <-> NADP + 5-alpha-THDOC  (cytosol)
   Genes: NZ_CP035385_1_854100_854900

9. 5alpha-pregnane-3alpha,20alpha-diol:NADP+ oxidoreductase(A-specific) (rxn14375_c0), EC 1.1.1.213
   H+ + NADPH + Allopregnan-20alpha-ol-3-one <-> NADP + Allopregnane-3alpha,20alpha-diol  (cytosol)
   Genes: NZ_CP035385_1_854100_854900